Pseudomonas_aeruginosa_F63912_SEED_model (liaochen1988/Source_code_for_Pseudomonas_Metabolomics_Paper): Vitamin B6 metabolism
Organism: Pseudomonas aeruginosa
13 reactions and 13 genes.
The model file names no subsystems; reactions are grouped by the subsystem or pathway that their identifiers have in BiGG, VMH, KEGG or MetaCyc, so a group may be only a fragment of its pathway.

1. D-erythrose 4-phosphate:NAD+ oxidoreductase, EC 1.2.1.72
   H2O + NAD + D-Erythrose4-phosphate -> NADH + 2 H+ + 4-Phosphoerythronate  (cytosol_0)
   Genes: fig|287.6618.peg.1864 or fig|287.6618.peg.616

2. 4-phospho-D-erythronate:NAD+ 2-oxidoreductase, EC 1.1.1.290
   NAD + 4-Phosphoerythronate <-> NADH + H+ + 2-Oxo-3-hydroxy-4-phosphobutanoate  (cytosol_0)
   Genes: fig|287.6618.peg.4024

3. O-Phospho-4-hydroxy-L-threonine:2-oxoglutarate aminotransferase, EC 2.6.1.52
   2-Oxoglutarate + 4-(Phosphonooxy)-threonine <-> L-Glutamate + 2-Oxo-3-hydroxy-4-phosphobutanoate  (cytosol_0)
   Genes: fig|287.6618.peg.1893

4. NAD-dependent threonine 4-phosphate dehydrogenase, EC 1.1.1.262
   NAD + 4-(Phosphonooxy)-threonine <-> NADH + H+ + 2-Amino-3-oxo-4-phosphonooxybutyrate  (cytosol_0)
   Genes: (fig|287.6618.peg.3089 or fig|287.6618.peg.659) or (fig|287.6618.peg.3089 or fig|287.6618.peg.659)

5. rxn05116
   H+ + 2-Amino-3-oxo-4-phosphonooxybutyrate -> CO2 + 3-Amino-2-oxopropyl phosphate  (cytosol_0)
   Genes: fig|287.6618.peg.3089 or fig|287.6618.peg.659

6. pyridoxine 5'-phosphate synthase, EC 2.6.99.2
   1-deoxy-D-xylulose5-phosphate + 3-Amino-2-oxopropyl phosphate -> 2 H2O + Phosphate + H+ + Pyridoxine phosphate  (cytosol_0)
   Genes: fig|287.6618.peg.4744

7. ATP pyridoxine 5 phosphotransferase, EC 2.7.1.-, 2.7.1.35
   ATP + Pyridoxol <-> ADP + H+ + Pyridoxine phosphate  (cytosol_0)
   Genes: fig|287.6618.peg.6273 or (fig|287.6618.peg.6252 or fig|287.6618.peg.3630)

8. Pyridoxine 5-phosphate:oxygen oxidoreductase (deaminating), EC 1.4.3.5
   O2 + Pyridoxine phosphate -> Pyridoxal phosphate + H2O2  (cytosol_0)
   Genes: fig|287.6618.peg.4388

9. ATP:pyridoxal 5'-phosphotransferase, EC 2.7.1.35
   ATP + Pyridoxal <-> ADP + Pyridoxal phosphate + H+  (cytosol_0)
   Genes: fig|287.6618.peg.6273 or (fig|287.6618.peg.3630 or fig|287.6618.peg.6252)

10. O-Phospho-4-hydroxy-L-threonine phospho-lyase (adding water), EC 4.2.3.1
   H2O + 4-(Phosphonooxy)-threonine -> Phosphate + 4-Hydroxy-L-threonine  (cytosol_0)
   Genes: fig|287.6618.peg.1320

11. ATP:pyridoxal 5'-phosphotransferase, EC 2.7.1.35
   ATP + PM <-> ADP + H+ + Pyridoxamine phosphate  (cytosol_0)
   Genes: fig|287.6618.peg.6273 or (fig|287.6618.peg.6252 or fig|287.6618.peg.3630)

12. Pyridoxamine-5'-phosphate:oxygen oxidoreductase (deaminating), EC 1.4.3.5
   H2O + O2 + Pyridoxamine phosphate -> NH3 + Pyridoxal phosphate + H2O2  (cytosol_0)
   Genes: fig|287.6618.peg.4388

13. Pyridoxine:oxygen oxidoreductase (deaminating), EC 1.1.3.12, 1.4.3.5
   O2 + Pyridoxol -> H2O2 + Pyridoxal  (cytosol_0)
   Genes: fig|287.6618.peg.1347 or fig|287.6618.peg.1347

Genes: fig|287.6618.peg.4744, fig|287.6618.peg.1864, fig|287.6618.peg.616, fig|287.6618.peg.4388, fig|287.6618.peg.3089, fig|287.6618.peg.659, fig|287.6618.peg.4024, fig|287.6618.peg.6273, fig|287.6618.peg.3630, fig|287.6618.peg.6252, fig|287.6618.peg.1320, fig|287.6618.peg.1347, fig|287.6618.peg.1893